gallate degradation III (anaerobic) in an organism or community that the file does not name
Subsystem of gapseq_com (YunliEricHsieh/IMIC), a genome-scale metabolic model of an organism or community that the file does not name. It holds 14 reactions and 17 genes.
The model file names no subsystems; reactions are grouped by the subsystem or pathway that their identifiers have in BiGG, VMH, KEGG or MetaCyc, so a group may be only a fragment of its pathway.

1. Butyryl-CoA dehydrogenase (Etf complex)
   2 NADH-c0 + Crotonyl-CoA-c0 + 2 Oxidizedferredoxin-c0 => Butyryl-CoA-c0 + 2 Reducedferredoxin-c0 + 2 NAD-c0  (c 8)

2. Butanoyl-CoA:acetate CoA-transferase
   Butyryl-CoA-c0 + Acetate-c0 => Acetyl-CoA-c0 + Butyrate-c0  (c 8)
   Genes: HLX50_04245 or HLX50_08315

3. acetyl-CoA:phosphate acetyltransferase
   Acetyl-CoA-c0 + Phosphate-c0 => Acetylphosphate-c0 + CoA-c0  (c 8)
   Genes: HLX50_23620

4. acetyl-CoA:phosphate acetyltransferase
   Acetylphosphate-c0 + CoA-c0 => Acetyl-CoA-c0 + Phosphate-c0  (c 8)
   Genes: HLX50_12855 or HLX50_23230

5. 3-hydroxy-5-oxohexanoyl-CoA:acetate CoA-transferase
   H+-c0 + Acetyl-CoA-c0 + 3-Hydroxy-5-oxohexanoate-c0 => Acetate-c0 + 3-Hydroxy-5-oxohexanoyl-CoA-c0  (c 8)
   Genes: HLX50_12585

6. ATP:acetate phosphotransferase
   Acetate-c0 + ATP-c0 => Acetylphosphate-c0 + ADP-c0  (c 8)
   Genes: HLX50_07990 or HLX50_22230

7. ATP:acetate phosphotransferase
   Acetylphosphate-c0 + ADP-c0 => Acetate-c0 + ATP-c0  (c 8)
   Genes: HLX50_11865

8. Acetoacetyl-CoA:acetate CoA-transferase
   Acetoacetyl-CoA-c0 + Acetate-c0 => Acetyl-CoA-c0 + Acetoacetate-c0  (c 8)
   Genes: HLX50_09770 or HLX50_23190

9. Acetyl-CoA:hexanoate-CoA transferase
   Acetyl-CoA-c0 + Hexanoate-c0 => Hexanoyl-CoA-c0 + Acetate-c0  (c 8)
   Genes: HLX50_22555

10. Acetyl-CoA:hexanoate-CoA transferase
   Hexanoyl-CoA-c0 + Acetate-c0 => Acetyl-CoA-c0 + Hexanoate-c0  (c 8)
   Genes: HLX50_19445

11. Butanoyl-CoA:acetate CoA-transferase
   Acetyl-CoA-c0 + Butyrate-c0 => Butyryl-CoA-c0 + Acetate-c0  (c 8)
   Genes: HLX50_19485

12. Acyl-CoA:acetate CoA-transferase
   Acetate-c0 + Acyl-CoA-c0 => H+-c0 + Acetyl-CoA-c0 + Alkanate-c0  (c 8)
   Genes: HLX50_21310

13. Acetoacetyl-CoA:acetate CoA-transferase
   Acetyl-CoA-c0 + Acetoacetate-c0 => Acetoacetyl-CoA-c0 + Acetate-c0  (c 8)
   Genes: HLX50_04925

14. 3-hydroxy-5-oxohexanoyl-CoA:acetate CoA-transferase
   Acetate-c0 + 3-Hydroxy-5-oxohexanoyl-CoA-c0 => H+-c0 + Acetyl-CoA-c0 + 3-Hydroxy-5-oxohexanoate-c0  (c 8)
   Genes: HLX50_09390